One subsystem of Model Exported from COBRA Toolbox (emilpaulitz/PCM), a genome-scale metabolic model of an organism or community that the file does not name: 539 reactions and 60 genes (part 6 of 20).

reaction | equation | compartment | EC | gene rule | PMID
photosystem II | 2 H2O, water [chloroplast] + 4 H+, proton [chloroplast] + 4 Photon [chloroplast] + 2 Plastoquinone-9 [chloroplast] + 0.00585607 prot_G00237 [chloroplast] + 0.0043989 prot_G00266 [chloroplast] + 0.00847227 prot_G00352 [chloroplast] + 0.00840804 prot_G00479 [chloroplast] + 0.00411388 prot_G00580 [chloroplast] + 0.00354605 prot_G00643 [chloroplast] + 0.00334461 prot_G00708 [chloroplast] + 0.00721216 prot_G01189 [chloroplast] + 0.0106338 prot_G01275 [chloroplast] + 0.0118793 prot_G01579 [chloroplast] + 0.011988 prot_G01631 [chloroplast] + 0.0033811 prot_G01646 [chloroplast] + 0.0115804 prot_G01647 [chloroplast] + 0.0170967 prot_G01665 [chloroplast] + 0.00342562 prot_P56779 [chloroplast] + 0.00150243 prot_P56781 [chloroplast] + 0.0025454 prot_P56782 [chloroplast] + 0.00239724 prot_P56790 [chloroplast] + 0.00163125 prot_P60129 [chloroplast] + 0.00139477 prot_P61839 [chloroplast] + 0.00161446 prot_P62095 [chloroplast] + 0.00152104 prot_P62100 [chloroplast] + 0.00138054 prot_P62109 [chloroplast] + 0.00172321 prot_P62113 [chloroplast] → O2, oxygen [chloroplast] + 4 H+, proton [thylakoidLumen] + 2 Plastoquinol-9 [chloroplast] | several | 1.10.3.9 | ATTul_0_CG10090 and ATTul_0_CG10100 and ATTul_0_CG10660 and ATTul_0_CG10670 and ATTul_0_CG10850 and ATTul_0_1G42870 and ATTul_0_1G60580 and ATTul_0_1G71310 and ATTul_0_2G14110 and ATTul_0_2G29660 and ATTul_0_2G29840 and ATTul_0_3G30210 and ATTul_0_4G28750 and ATTul_0_5G64820 and AtCg00070 and AtCg00080 and AtCg00220 and AtCg00300 and AtCg00550 and AtCg00560 and AtCg00570 and AtCg00580 and AtCg00690 and AtCg00700 | -
photosystem II | 2 H2O, water [chloroplast] + 4 H+, proton [chloroplast] + 4 Photon [chloroplast] + 2 Plastoquinone-9 [chloroplast] + 0.00585607 prot_G00237 [chloroplast] + 0.0043989 prot_G00266 [chloroplast] + 0.00847227 prot_G00352 [chloroplast] + 0.00851752 prot_G00360 [chloroplast] + 0.00411388 prot_G00580 [chloroplast] + 0.00354605 prot_G00643 [chloroplast] + 0.00334461 prot_G00708 [chloroplast] + 0.00721216 prot_G01189 [chloroplast] + 0.0106338 prot_G01275 [chloroplast] + 0.0033811 prot_G01591 [chloroplast] + 0.011988 prot_G01631 [chloroplast] + 0.0115804 prot_G01647 [chloroplast] + 0.0170967 prot_G01648 [chloroplast] + 0.0118793 prot_G01658 [chloroplast] + 0.00342562 prot_P56779 [chloroplast] + 0.00150243 prot_P56781 [chloroplast] + 0.0025454 prot_P56782 [chloroplast] + 0.00239724 prot_P56790 [chloroplast] + 0.00163125 prot_P60129 [chloroplast] + 0.00139477 prot_P61839 [chloroplast] + 0.00161446 prot_P62095 [chloroplast] + 0.00152104 prot_P62100 [chloroplast] + 0.00138054 prot_P62109 [chloroplast] + 0.00172321 prot_P62113 [chloroplast] → O2, oxygen [chloroplast] + 4 H+, proton [thylakoidLumen] + 2 Plastoquinol-9 [chloroplast] | several | 1.10.3.9 | ATTul_0_CG10040 and ATTul_0_CG10090 and ATTul_0_CG10100 and ATTul_0_CG10590 and ATTul_0_CG10600 and ATTul_0_1G15560 and ATTul_0_1G42870 and ATTul_0_1G60580 and ATTul_0_1G71310 and ATTul_0_2G14110 and ATTul_0_2G29660 and ATTul_0_3G30210 and ATTul_0_4G28750 and ATTul_0_5G64820 and AtCg00070 and AtCg00080 and AtCg00220 and AtCg00300 and AtCg00550 and AtCg00560 and AtCg00570 and AtCg00580 and AtCg00690 and AtCg00700 | -
photosystem II | 2 H2O, water [chloroplast] + 4 H+, proton [chloroplast] + 4 Photon [chloroplast] + 2 Plastoquinone-9 [chloroplast] + 0.00585607 prot_G00237 [chloroplast] + 0.0043989 prot_G00266 [chloroplast] + 0.00847227 prot_G00352 [chloroplast] + 0.00851752 prot_G00360 [chloroplast] + 0.00411388 prot_G00580 [chloroplast] + 0.00354605 prot_G00643 [chloroplast] + 0.00334461 prot_G00708 [chloroplast] + 0.00721216 prot_G01189 [chloroplast] + 0.0106338 prot_G01275 [chloroplast] + 0.0254697 prot_G01577 [chloroplast] + 0.0033811 prot_G01591 [chloroplast] + 0.011988 prot_G01631 [chloroplast] + 0.00878283 prot_G01652 [chloroplast] + 0.0118793 prot_G01658 [chloroplast] + 0.00342562 prot_P56779 [chloroplast] + 0.00150243 prot_P56781 [chloroplast] + 0.0025454 prot_P56782 [chloroplast] + 0.00239724 prot_P56790 [chloroplast] + 0.00163125 prot_P60129 [chloroplast] + 0.00139477 prot_P61839 [chloroplast] + 0.00161446 prot_P62095 [chloroplast] + 0.00152104 prot_P62100 [chloroplast] + 0.00138054 prot_P62109 [chloroplast] + 0.00172321 prot_P62113 [chloroplast] → O2, oxygen [chloroplast] + 4 H+, proton [thylakoidLumen] + 2 Plastoquinol-9 [chloroplast] | several | 1.10.3.9 | ATTul_0_CG10040 and ATTul_0_CG10090 and ATTul_0_CG10180 and ATTul_0_CG10500 and ATTul_0_CG10600 and ATTul_0_1G15560 and ATTul_0_1G42870 and ATTul_0_1G60580 and ATTul_0_1G71310 and ATTul_0_2G14110 and ATTul_0_2G29660 and ATTul_0_3G30210 and ATTul_0_4G28750 and ATTul_0_5G64820 and AtCg00070 and AtCg00080 and AtCg00220 and AtCg00300 and AtCg00550 and AtCg00560 and AtCg00570 and AtCg00580 and AtCg00690 and AtCg00700 | -
photosystem II | 2 H2O, water [chloroplast] + 4 H+, proton [chloroplast] + 4 Photon [chloroplast] + 2 Plastoquinone-9 [chloroplast] + 0.00585607 prot_G00237 [chloroplast] + 0.0043989 prot_G00266 [chloroplast] + 0.00847227 prot_G00352 [chloroplast] + 0.00851752 prot_G00360 [chloroplast] + 0.00411388 prot_G00580 [chloroplast] + 0.00354605 prot_G00643 [chloroplast] + 0.00334461 prot_G00708 [chloroplast] + 0.00721216 prot_G01189 [chloroplast] + 0.0106338 prot_G01275 [chloroplast] + 0.011988 prot_G01631 [chloroplast] + 0.0033811 prot_G01646 [chloroplast] + 0.0115804 prot_G01647 [chloroplast] + 0.00878283 prot_G01652 [chloroplast] + 0.0118793 prot_G01658 [chloroplast] + 0.00342562 prot_P56779 [chloroplast] + 0.00150243 prot_P56781 [chloroplast] + 0.0025454 prot_P56782 [chloroplast] + 0.00239724 prot_P56790 [chloroplast] + 0.00163125 prot_P60129 [chloroplast] + 0.00139477 prot_P61839 [chloroplast] + 0.00161446 prot_P62095 [chloroplast] + 0.00152104 prot_P62100 [chloroplast] + 0.00138054 prot_P62109 [chloroplast] + 0.00172321 prot_P62113 [chloroplast] → O2, oxygen [chloroplast] + 4 H+, proton [thylakoidLumen] + 2 Plastoquinol-9 [chloroplast] | several | 1.10.3.9 | ATTul_0_CG10040 and ATTul_0_CG10090 and ATTul_0_CG10100 and ATTul_0_CG10500 and ATTul_0_CG10670 and ATTul_0_1G15560 and ATTul_0_1G42870 and ATTul_0_1G60580 and ATTul_0_1G71310 and ATTul_0_2G14110 and ATTul_0_2G29660 and ATTul_0_3G30210 and ATTul_0_4G28750 and ATTul_0_5G64820 and AtCg00070 and AtCg00080 and AtCg00220 and AtCg00300 and AtCg00550 and AtCg00560 and AtCg00570 and AtCg00580 and AtCg00690 and AtCg00700 | -
photosystem II | 2 H2O, water [chloroplast] + 4 H+, proton [chloroplast] + 4 Photon [chloroplast] + 2 Plastoquinone-9 [chloroplast] + 0.00585607 prot_G00237 [chloroplast] + 0.0043989 prot_G00266 [chloroplast] + 0.00847227 prot_G00352 [chloroplast] + 0.00851752 prot_G00360 [chloroplast] + 0.00411388 prot_G00580 [chloroplast] + 0.00354605 prot_G00643 [chloroplast] + 0.00334461 prot_G00708 [chloroplast] + 0.00721216 prot_G01189 [chloroplast] + 0.0106338 prot_G01275 [chloroplast] + 0.0033811 prot_G01591 [chloroplast] + 0.011988 prot_G01631 [chloroplast] + 0.0115804 prot_G01647 [chloroplast] + 0.00878283 prot_G01652 [chloroplast] + 0.0118793 prot_G01658 [chloroplast] + 0.00342562 prot_P56779 [chloroplast] + 0.00150243 prot_P56781 [chloroplast] + 0.0025454 prot_P56782 [chloroplast] + 0.00239724 prot_P56790 [chloroplast] + 0.00163125 prot_P60129 [chloroplast] + 0.00139477 prot_P61839 [chloroplast] + 0.00161446 prot_P62095 [chloroplast] + 0.00152104 prot_P62100 [chloroplast] + 0.00138054 prot_P62109 [chloroplast] + 0.00172321 prot_P62113 [chloroplast] → O2, oxygen [chloroplast] + 4 H+, proton [thylakoidLumen] + 2 Plastoquinol-9 [chloroplast] | several | 1.10.3.9 | ATTul_0_CG10040 and ATTul_0_CG10090 and ATTul_0_CG10100 and ATTul_0_CG10500 and ATTul_0_CG10600 and ATTul_0_1G15560 and ATTul_0_1G42870 and ATTul_0_1G60580 and ATTul_0_1G71310 and ATTul_0_2G14110 and ATTul_0_2G29660 and ATTul_0_3G30210 and ATTul_0_4G28750 and ATTul_0_5G64820 and AtCg00070 and AtCg00080 and AtCg00220 and AtCg00300 and AtCg00550 and AtCg00560 and AtCg00570 and AtCg00580 and AtCg00690 and AtCg00700 | -
photosystem II | 2 H2O, water [chloroplast] + 4 H+, proton [chloroplast] + 4 Photon [chloroplast] + 2 Plastoquinone-9 [chloroplast] + 0.00585607 prot_G00237 [chloroplast] + 0.0043989 prot_G00266 [chloroplast] + 0.00847227 prot_G00352 [chloroplast] + 0.00851752 prot_G00360 [chloroplast] + 0.00411388 prot_G00580 [chloroplast] + 0.00354605 prot_G00643 [chloroplast] + 0.00334461 prot_G00708 [chloroplast] + 0.00747528 prot_G00957 [chloroplast] + 0.0106338 prot_G01275 [chloroplast] + 0.0118793 prot_G01579 [chloroplast] + 0.0254697 prot_G01604 [chloroplast] + 0.011988 prot_G01631 [chloroplast] + 0.0033811 prot_G01646 [chloroplast] + 0.0170967 prot_G01665 [chloroplast] + 0.00342562 prot_P56779 [chloroplast] + 0.00150243 prot_P56781 [chloroplast] + 0.0025454 prot_P56782 [chloroplast] + 0.00239724 prot_P56790 [chloroplast] + 0.00163125 prot_P60129 [chloroplast] + 0.00139477 prot_P61839 [chloroplast] + 0.00161446 prot_P62095 [chloroplast] + 0.00152104 prot_P62100 [chloroplast] + 0.00138054 prot_P62109 [chloroplast] + 0.00172321 prot_P62113 [chloroplast] → O2, oxygen [chloroplast] + 4 H+, proton [thylakoidLumen] + 2 Plastoquinol-9 [chloroplast] | several | 1.10.3.9 | ATTul_0_CG10090 and ATTul_0_CG10360 and ATTul_0_CG10660 and ATTul_0_CG10670 and ATTul_0_CG10850 and ATTul_0_1G15560 and ATTul_0_1G42870 and ATTul_0_1G60580 and ATTul_0_1G71310 and ATTul_0_2G14110 and ATTul_0_2G29660 and ATTul_0_3G30210 and ATTul_0_4G15100 and ATTul_0_5G64820 and AtCg00070 and AtCg00080 and AtCg00220 and AtCg00300 and AtCg00550 and AtCg00560 and AtCg00570 and AtCg00580 and AtCg00690 and AtCg00700 | -
photosystem II | 2 H2O, water [chloroplast] + 4 H+, proton [chloroplast] + 4 Photon [chloroplast] + 2 Plastoquinone-9 [chloroplast] + 0.00585607 prot_G00237 [chloroplast] + 0.0043989 prot_G00266 [chloroplast] + 0.00847227 prot_G00352 [chloroplast] + 0.00851752 prot_G00360 [chloroplast] + 0.00411388 prot_G00580 [chloroplast] + 0.00354605 prot_G00643 [chloroplast] + 0.00334461 prot_G00708 [chloroplast] + 0.00747528 prot_G00957 [chloroplast] + 0.0106338 prot_G01275 [chloroplast] + 0.0118793 prot_G01579 [chloroplast] + 0.0033811 prot_G01591 [chloroplast] + 0.0254697 prot_G01604 [chloroplast] + 0.011988 prot_G01631 [chloroplast] + 0.0170967 prot_G01665 [chloroplast] + 0.00342562 prot_P56779 [chloroplast] + 0.00150243 prot_P56781 [chloroplast] + 0.0025454 prot_P56782 [chloroplast] + 0.00239724 prot_P56790 [chloroplast] + 0.00163125 prot_P60129 [chloroplast] + 0.00139477 prot_P61839 [chloroplast] + 0.00161446 prot_P62095 [chloroplast] + 0.00152104 prot_P62100 [chloroplast] + 0.00138054 prot_P62109 [chloroplast] + 0.00172321 prot_P62113 [chloroplast] → O2, oxygen [chloroplast] + 4 H+, proton [thylakoidLumen] + 2 Plastoquinol-9 [chloroplast] | several | 1.10.3.9 | ATTul_0_CG10090 and ATTul_0_CG10360 and ATTul_0_CG10600 and ATTul_0_CG10660 and ATTul_0_CG10850 and ATTul_0_1G15560 and ATTul_0_1G42870 and ATTul_0_1G60580 and ATTul_0_1G71310 and ATTul_0_2G14110 and ATTul_0_2G29660 and ATTul_0_3G30210 and ATTul_0_4G15100 and ATTul_0_5G64820 and AtCg00070 and AtCg00080 and AtCg00220 and AtCg00300 and AtCg00550 and AtCg00560 and AtCg00570 and AtCg00580 and AtCg00690 and AtCg00700 | -
photosystem II | 2 H2O, water [chloroplast] + 4 H+, proton [chloroplast] + 4 Photon [chloroplast] + 2 Plastoquinone-9 [chloroplast] + 0.00585607 prot_G00237 [chloroplast] + 0.0043989 prot_G00266 [chloroplast] + 0.00847227 prot_G00352 [chloroplast] + 0.00851752 prot_G00360 [chloroplast] + 0.00411388 prot_G00580 [chloroplast] + 0.00354605 prot_G00643 [chloroplast] + 0.00334461 prot_G00708 [chloroplast] + 0.00747528 prot_G00957 [chloroplast] + 0.0106338 prot_G01275 [chloroplast] + 0.0118793 prot_G01579 [chloroplast] + 0.0254697 prot_G01604 [chloroplast] + 0.011988 prot_G01631 [chloroplast] + 0.0033811 prot_G01646 [chloroplast] + 0.0170967 prot_G01648 [chloroplast] + 0.00342562 prot_P56779 [chloroplast] + 0.00150243 prot_P56781 [chloroplast] + 0.0025454 prot_P56782 [chloroplast] + 0.00239724 prot_P56790 [chloroplast] + 0.00163125 prot_P60129 [chloroplast] + 0.00139477 prot_P61839 [chloroplast] + 0.00161446 prot_P62095 [chloroplast] + 0.00152104 prot_P62100 [chloroplast] + 0.00138054 prot_P62109 [chloroplast] + 0.00172321 prot_P62113 [chloroplast] → O2, oxygen [chloroplast] + 4 H+, proton [thylakoidLumen] + 2 Plastoquinol-9 [chloroplast] | several | 1.10.3.9 | ATTul_0_CG10090 and ATTul_0_CG10360 and ATTul_0_CG10590 and ATTul_0_CG10670 and ATTul_0_CG10850 and ATTul_0_1G15560 and ATTul_0_1G42870 and ATTul_0_1G60580 and ATTul_0_1G71310 and ATTul_0_2G14110 and ATTul_0_2G29660 and ATTul_0_3G30210 and ATTul_0_4G15100 and ATTul_0_5G64820 and AtCg00070 and AtCg00080 and AtCg00220 and AtCg00300 and AtCg00550 and AtCg00560 and AtCg00570 and AtCg00580 and AtCg00690 and AtCg00700 | -
photosystem II | 2 H2O, water [chloroplast] + 4 H+, proton [chloroplast] + 4 Photon [chloroplast] + 2 Plastoquinone-9 [chloroplast] + 0.00585607 prot_G00237 [chloroplast] + 0.0043989 prot_G00266 [chloroplast] + 0.00847227 prot_G00352 [chloroplast] + 0.00851752 prot_G00360 [chloroplast] + 0.00411388 prot_G00580 [chloroplast] + 0.00354605 prot_G00643 [chloroplast] + 0.00334461 prot_G00708 [chloroplast] + 0.00747528 prot_G00957 [chloroplast] + 0.0106338 prot_G01275 [chloroplast] + 0.0118793 prot_G01579 [chloroplast] + 0.011988 prot_G01631 [chloroplast] + 0.0254697 prot_G01636 [chloroplast] + 0.0033811 prot_G01646 [chloroplast] + 0.0170967 prot_G01665 [chloroplast] + 0.00342562 prot_P56779 [chloroplast] + 0.00150243 prot_P56781 [chloroplast] + 0.0025454 prot_P56782 [chloroplast] + 0.00239724 prot_P56790 [chloroplast] + 0.00163125 prot_P60129 [chloroplast] + 0.00139477 prot_P61839 [chloroplast] + 0.00161446 prot_P62095 [chloroplast] + 0.00152104 prot_P62100 [chloroplast] + 0.00138054 prot_P62109 [chloroplast] + 0.00172321 prot_P62113 [chloroplast] → O2, oxygen [chloroplast] + 4 H+, proton [thylakoidLumen] + 2 Plastoquinol-9 [chloroplast] | several | 1.10.3.9 | ATTul_0_CG10090 and ATTul_0_CG10260 and ATTul_0_CG10660 and ATTul_0_CG10670 and ATTul_0_CG10850 and ATTul_0_1G15560 and ATTul_0_1G42870 and ATTul_0_1G60580 and ATTul_0_1G71310 and ATTul_0_2G14110 and ATTul_0_2G29660 and ATTul_0_3G30210 and ATTul_0_4G15100 and ATTul_0_5G64820 and AtCg00070 and AtCg00080 and AtCg00220 and AtCg00300 and AtCg00550 and AtCg00560 and AtCg00570 and AtCg00580 and AtCg00690 and AtCg00700 | -
photosystem II | 2 H2O, water [chloroplast] + 4 H+, proton [chloroplast] + 4 Photon [chloroplast] + 2 Plastoquinone-9 [chloroplast] + 0.00585607 prot_G00237 [chloroplast] + 0.0043989 prot_G00266 [chloroplast] + 0.00847227 prot_G00352 [chloroplast] + 0.00851752 prot_G00360 [chloroplast] + 0.00411388 prot_G00580 [chloroplast] + 0.00354605 prot_G00643 [chloroplast] + 0.00334461 prot_G00708 [chloroplast] + 0.00747528 prot_G00957 [chloroplast] + 0.0106338 prot_G01275 [chloroplast] + 0.0118793 prot_G01579 [chloroplast] + 0.0033811 prot_G01591 [chloroplast] + 0.0254697 prot_G01604 [chloroplast] + 0.011988 prot_G01631 [chloroplast] + 0.0170967 prot_G01648 [chloroplast] + 0.00342562 prot_P56779 [chloroplast] + 0.00150243 prot_P56781 [chloroplast] + 0.0025454 prot_P56782 [chloroplast] + 0.00239724 prot_P56790 [chloroplast] + 0.00163125 prot_P60129 [chloroplast] + 0.00139477 prot_P61839 [chloroplast] + 0.00161446 prot_P62095 [chloroplast] + 0.00152104 prot_P62100 [chloroplast] + 0.00138054 prot_P62109 [chloroplast] + 0.00172321 prot_P62113 [chloroplast] → O2, oxygen [chloroplast] + 4 H+, proton [thylakoidLumen] + 2 Plastoquinol-9 [chloroplast] | several | 1.10.3.9 | ATTul_0_CG10090 and ATTul_0_CG10360 and ATTul_0_CG10590 and ATTul_0_CG10600 and ATTul_0_CG10850 and ATTul_0_1G15560 and ATTul_0_1G42870 and ATTul_0_1G60580 and ATTul_0_1G71310 and ATTul_0_2G14110 and ATTul_0_2G29660 and ATTul_0_3G30210 and ATTul_0_4G15100 and ATTul_0_5G64820 and AtCg00070 and AtCg00080 and AtCg00220 and AtCg00300 and AtCg00550 and AtCg00560 and AtCg00570 and AtCg00580 and AtCg00690 and AtCg00700 | -
photosystem II | 2 H2O, water [chloroplast] + 4 H+, proton [chloroplast] + 4 Photon [chloroplast] + 2 Plastoquinone-9 [chloroplast] + 0.00585607 prot_G00237 [chloroplast] + 0.0043989 prot_G00266 [chloroplast] + 0.00847227 prot_G00352 [chloroplast] + 0.00851752 prot_G00360 [chloroplast] + 0.00411388 prot_G00580 [chloroplast] + 0.00354605 prot_G00643 [chloroplast] + 0.00334461 prot_G00708 [chloroplast] + 0.00747528 prot_G00957 [chloroplast] + 0.0106338 prot_G01275 [chloroplast] + 0.0118793 prot_G01579 [chloroplast] + 0.0254697 prot_G01604 [chloroplast] + 0.011988 prot_G01631 [chloroplast] + 0.0033811 prot_G01646 [chloroplast] + 0.00878283 prot_G01652 [chloroplast] + 0.00342562 prot_P56779 [chloroplast] + 0.00150243 prot_P56781 [chloroplast] + 0.0025454 prot_P56782 [chloroplast] + 0.00239724 prot_P56790 [chloroplast] + 0.00163125 prot_P60129 [chloroplast] + 0.00139477 prot_P61839 [chloroplast] + 0.00161446 prot_P62095 [chloroplast] + 0.00152104 prot_P62100 [chloroplast] + 0.00138054 prot_P62109 [chloroplast] + 0.00172321 prot_P62113 [chloroplast] → O2, oxygen [chloroplast] + 4 H+, proton [thylakoidLumen] + 2 Plastoquinol-9 [chloroplast] | several | 1.10.3.9 | ATTul_0_CG10090 and ATTul_0_CG10360 and ATTul_0_CG10500 and ATTul_0_CG10670 and ATTul_0_CG10850 and ATTul_0_1G15560 and ATTul_0_1G42870 and ATTul_0_1G60580 and ATTul_0_1G71310 and ATTul_0_2G14110 and ATTul_0_2G29660 and ATTul_0_3G30210 and ATTul_0_4G15100 and ATTul_0_5G64820 and AtCg00070 and AtCg00080 and AtCg00220 and AtCg00300 and AtCg00550 and AtCg00560 and AtCg00570 and AtCg00580 and AtCg00690 and AtCg00700 | -
photosystem II | 2 H2O, water [chloroplast] + 4 H+, proton [chloroplast] + 4 Photon [chloroplast] + 2 Plastoquinone-9 [chloroplast] + 0.00585607 prot_G00237 [chloroplast] + 0.0043989 prot_G00266 [chloroplast] + 0.00847227 prot_G00352 [chloroplast] + 0.00840804 prot_G00479 [chloroplast] + 0.00411388 prot_G00580 [chloroplast] + 0.00354605 prot_G00643 [chloroplast] + 0.00334461 prot_G00708 [chloroplast] + 0.00721216 prot_G01189 [chloroplast] + 0.0106338 prot_G01275 [chloroplast] + 0.0254697 prot_G01577 [chloroplast] + 0.0118793 prot_G01579 [chloroplast] + 0.0033811 prot_G01591 [chloroplast] + 0.011988 prot_G01631 [chloroplast] + 0.0170967 prot_G01648 [chloroplast] + 0.00342562 prot_P56779 [chloroplast] + 0.00150243 prot_P56781 [chloroplast] + 0.0025454 prot_P56782 [chloroplast] + 0.00239724 prot_P56790 [chloroplast] + 0.00163125 prot_P60129 [chloroplast] + 0.00139477 prot_P61839 [chloroplast] + 0.00161446 prot_P62095 [chloroplast] + 0.00152104 prot_P62100 [chloroplast] + 0.00138054 prot_P62109 [chloroplast] + 0.00172321 prot_P62113 [chloroplast] → O2, oxygen [chloroplast] + 4 H+, proton [thylakoidLumen] + 2 Plastoquinol-9 [chloroplast] | several | 1.10.3.9 | ATTul_0_CG10090 and ATTul_0_CG10180 and ATTul_0_CG10590 and ATTul_0_CG10600 and ATTul_0_CG10850 and ATTul_0_1G42870 and ATTul_0_1G60580 and ATTul_0_1G71310 and ATTul_0_2G14110 and ATTul_0_2G29660 and ATTul_0_2G29840 and ATTul_0_3G30210 and ATTul_0_4G28750 and ATTul_0_5G64820 and AtCg00070 and AtCg00080 and AtCg00220 and AtCg00300 and AtCg00550 and AtCg00560 and AtCg00570 and AtCg00580 and AtCg00690 and AtCg00700 | -
photosystem II | 2 H2O, water [chloroplast] + 4 H+, proton [chloroplast] + 4 Photon [chloroplast] + 2 Plastoquinone-9 [chloroplast] + 0.00585607 prot_G00237 [chloroplast] + 0.0043989 prot_G00266 [chloroplast] + 0.00847227 prot_G00352 [chloroplast] + 0.00851752 prot_G00360 [chloroplast] + 0.00411388 prot_G00580 [chloroplast] + 0.00354605 prot_G00643 [chloroplast] + 0.00334461 prot_G00708 [chloroplast] + 0.00747528 prot_G00957 [chloroplast] + 0.0106338 prot_G01275 [chloroplast] + 0.0118793 prot_G01579 [chloroplast] + 0.0033811 prot_G01591 [chloroplast] + 0.011988 prot_G01631 [chloroplast] + 0.0254697 prot_G01636 [chloroplast] + 0.0170967 prot_G01665 [chloroplast] + 0.00342562 prot_P56779 [chloroplast] + 0.00150243 prot_P56781 [chloroplast] + 0.0025454 prot_P56782 [chloroplast] + 0.00239724 prot_P56790 [chloroplast] + 0.00163125 prot_P60129 [chloroplast] + 0.00139477 prot_P61839 [chloroplast] + 0.00161446 prot_P62095 [chloroplast] + 0.00152104 prot_P62100 [chloroplast] + 0.00138054 prot_P62109 [chloroplast] + 0.00172321 prot_P62113 [chloroplast] → O2, oxygen [chloroplast] + 4 H+, proton [thylakoidLumen] + 2 Plastoquinol-9 [chloroplast] | several | 1.10.3.9 | ATTul_0_CG10090 and ATTul_0_CG10260 and ATTul_0_CG10600 and ATTul_0_CG10660 and ATTul_0_CG10850 and ATTul_0_1G15560 and ATTul_0_1G42870 and ATTul_0_1G60580 and ATTul_0_1G71310 and ATTul_0_2G14110 and ATTul_0_2G29660 and ATTul_0_3G30210 and ATTul_0_4G15100 and ATTul_0_5G64820 and AtCg00070 and AtCg00080 and AtCg00220 and AtCg00300 and AtCg00550 and AtCg00560 and AtCg00570 and AtCg00580 and AtCg00690 and AtCg00700 | -
photosystem II | 2 H2O, water [chloroplast] + 4 H+, proton [chloroplast] + 4 Photon [chloroplast] + 2 Plastoquinone-9 [chloroplast] + 0.00585607 prot_G00237 [chloroplast] + 0.0043989 prot_G00266 [chloroplast] + 0.00847227 prot_G00352 [chloroplast] + 0.00851752 prot_G00360 [chloroplast] + 0.00411388 prot_G00580 [chloroplast] + 0.00354605 prot_G00643 [chloroplast] + 0.00334461 prot_G00708 [chloroplast] + 0.00747528 prot_G00957 [chloroplast] + 0.0106338 prot_G01275 [chloroplast] + 0.0118793 prot_G01579 [chloroplast] + 0.011988 prot_G01631 [chloroplast] + 0.0254697 prot_G01636 [chloroplast] + 0.0033811 prot_G01646 [chloroplast] + 0.0170967 prot_G01648 [chloroplast] + 0.00342562 prot_P56779 [chloroplast] + 0.00150243 prot_P56781 [chloroplast] + 0.0025454 prot_P56782 [chloroplast] + 0.00239724 prot_P56790 [chloroplast] + 0.00163125 prot_P60129 [chloroplast] + 0.00139477 prot_P61839 [chloroplast] + 0.00161446 prot_P62095 [chloroplast] + 0.00152104 prot_P62100 [chloroplast] + 0.00138054 prot_P62109 [chloroplast] + 0.00172321 prot_P62113 [chloroplast] → O2, oxygen [chloroplast] + 4 H+, proton [thylakoidLumen] + 2 Plastoquinol-9 [chloroplast] | several | 1.10.3.9 | ATTul_0_CG10090 and ATTul_0_CG10260 and ATTul_0_CG10590 and ATTul_0_CG10670 and ATTul_0_CG10850 and ATTul_0_1G15560 and ATTul_0_1G42870 and ATTul_0_1G60580 and ATTul_0_1G71310 and ATTul_0_2G14110 and ATTul_0_2G29660 and ATTul_0_3G30210 and ATTul_0_4G15100 and ATTul_0_5G64820 and AtCg00070 and AtCg00080 and AtCg00220 and AtCg00300 and AtCg00550 and AtCg00560 and AtCg00570 and AtCg00580 and AtCg00690 and AtCg00700 | -
photosystem II | 2 H2O, water [chloroplast] + 4 H+, proton [chloroplast] + 4 Photon [chloroplast] + 2 Plastoquinone-9 [chloroplast] + 0.00585607 prot_G00237 [chloroplast] + 0.0043989 prot_G00266 [chloroplast] + 0.00847227 prot_G00352 [chloroplast] + 0.00851752 prot_G00360 [chloroplast] + 0.00411388 prot_G00580 [chloroplast] + 0.00354605 prot_G00643 [chloroplast] + 0.00334461 prot_G00708 [chloroplast] + 0.00747528 prot_G00957 [chloroplast] + 0.0106338 prot_G01275 [chloroplast] + 0.0254697 prot_G01577 [chloroplast] + 0.0118793 prot_G01579 [chloroplast] + 0.011988 prot_G01631 [chloroplast] + 0.0033811 prot_G01646 [chloroplast] + 0.0170967 prot_G01665 [chloroplast] + 0.00342562 prot_P56779 [chloroplast] + 0.00150243 prot_P56781 [chloroplast] + 0.0025454 prot_P56782 [chloroplast] + 0.00239724 prot_P56790 [chloroplast] + 0.00163125 prot_P60129 [chloroplast] + 0.00139477 prot_P61839 [chloroplast] + 0.00161446 prot_P62095 [chloroplast] + 0.00152104 prot_P62100 [chloroplast] + 0.00138054 prot_P62109 [chloroplast] + 0.00172321 prot_P62113 [chloroplast] → O2, oxygen [chloroplast] + 4 H+, proton [thylakoidLumen] + 2 Plastoquinol-9 [chloroplast] | several | 1.10.3.9 | ATTul_0_CG10090 and ATTul_0_CG10180 and ATTul_0_CG10660 and ATTul_0_CG10670 and ATTul_0_CG10850 and ATTul_0_1G15560 and ATTul_0_1G42870 and ATTul_0_1G60580 and ATTul_0_1G71310 and ATTul_0_2G14110 and ATTul_0_2G29660 and ATTul_0_3G30210 and ATTul_0_4G15100 and ATTul_0_5G64820 and AtCg00070 and AtCg00080 and AtCg00220 and AtCg00300 and AtCg00550 and AtCg00560 and AtCg00570 and AtCg00580 and AtCg00690 and AtCg00700 | -
photosystem II | 2 H2O, water [chloroplast] + 4 H+, proton [chloroplast] + 4 Photon [chloroplast] + 2 Plastoquinone-9 [chloroplast] + 0.00585607 prot_G00237 [chloroplast] + 0.0043989 prot_G00266 [chloroplast] + 0.00847227 prot_G00352 [chloroplast] + 0.00851752 prot_G00360 [chloroplast] + 0.00411388 prot_G00580 [chloroplast] + 0.00354605 prot_G00643 [chloroplast] + 0.00334461 prot_G00708 [chloroplast] + 0.00747528 prot_G00957 [chloroplast] + 0.0106338 prot_G01275 [chloroplast] + 0.0118793 prot_G01579 [chloroplast] + 0.0033811 prot_G01591 [chloroplast] + 0.0254697 prot_G01604 [chloroplast] + 0.011988 prot_G01631 [chloroplast] + 0.00878283 prot_G01652 [chloroplast] + 0.00342562 prot_P56779 [chloroplast] + 0.00150243 prot_P56781 [chloroplast] + 0.0025454 prot_P56782 [chloroplast] + 0.00239724 prot_P56790 [chloroplast] + 0.00163125 prot_P60129 [chloroplast] + 0.00139477 prot_P61839 [chloroplast] + 0.00161446 prot_P62095 [chloroplast] + 0.00152104 prot_P62100 [chloroplast] + 0.00138054 prot_P62109 [chloroplast] + 0.00172321 prot_P62113 [chloroplast] → O2, oxygen [chloroplast] + 4 H+, proton [thylakoidLumen] + 2 Plastoquinol-9 [chloroplast] | several | 1.10.3.9 | ATTul_0_CG10090 and ATTul_0_CG10360 and ATTul_0_CG10500 and ATTul_0_CG10600 and ATTul_0_CG10850 and ATTul_0_1G15560 and ATTul_0_1G42870 and ATTul_0_1G60580 and ATTul_0_1G71310 and ATTul_0_2G14110 and ATTul_0_2G29660 and ATTul_0_3G30210 and ATTul_0_4G15100 and ATTul_0_5G64820 and AtCg00070 and AtCg00080 and AtCg00220 and AtCg00300 and AtCg00550 and AtCg00560 and AtCg00570 and AtCg00580 and AtCg00690 and AtCg00700 | -
photosystem II | 2 H2O, water [chloroplast] + 4 H+, proton [chloroplast] + 4 Photon [chloroplast] + 2 Plastoquinone-9 [chloroplast] + 0.00585607 prot_G00237 [chloroplast] + 0.0043989 prot_G00266 [chloroplast] + 0.00847227 prot_G00352 [chloroplast] + 0.00851752 prot_G00360 [chloroplast] + 0.00411388 prot_G00580 [chloroplast] + 0.00354605 prot_G00643 [chloroplast] + 0.00334461 prot_G00708 [chloroplast] + 0.00747528 prot_G00957 [chloroplast] + 0.0106338 prot_G01275 [chloroplast] + 0.0118793 prot_G01579 [chloroplast] + 0.0033811 prot_G01591 [chloroplast] + 0.011988 prot_G01631 [chloroplast] + 0.0254697 prot_G01636 [chloroplast] + 0.0170967 prot_G01648 [chloroplast] + 0.00342562 prot_P56779 [chloroplast] + 0.00150243 prot_P56781 [chloroplast] + 0.0025454 prot_P56782 [chloroplast] + 0.00239724 prot_P56790 [chloroplast] + 0.00163125 prot_P60129 [chloroplast] + 0.00139477 prot_P61839 [chloroplast] + 0.00161446 prot_P62095 [chloroplast] + 0.00152104 prot_P62100 [chloroplast] + 0.00138054 prot_P62109 [chloroplast] + 0.00172321 prot_P62113 [chloroplast] → O2, oxygen [chloroplast] + 4 H+, proton [thylakoidLumen] + 2 Plastoquinol-9 [chloroplast] | several | 1.10.3.9 | ATTul_0_CG10090 and ATTul_0_CG10260 and ATTul_0_CG10590 and ATTul_0_CG10600 and ATTul_0_CG10850 and ATTul_0_1G15560 and ATTul_0_1G42870 and ATTul_0_1G60580 and ATTul_0_1G71310 and ATTul_0_2G14110 and ATTul_0_2G29660 and ATTul_0_3G30210 and ATTul_0_4G15100 and ATTul_0_5G64820 and AtCg00070 and AtCg00080 and AtCg00220 and AtCg00300 and AtCg00550 and AtCg00560 and AtCg00570 and AtCg00580 and AtCg00690 and AtCg00700 | -
photosystem II | 2 H2O, water [chloroplast] + 4 H+, proton [chloroplast] + 4 Photon [chloroplast] + 2 Plastoquinone-9 [chloroplast] + 0.00585607 prot_G00237 [chloroplast] + 0.0043989 prot_G00266 [chloroplast] + 0.00847227 prot_G00352 [chloroplast] + 0.00851752 prot_G00360 [chloroplast] + 0.00411388 prot_G00580 [chloroplast] + 0.00354605 prot_G00643 [chloroplast] + 0.00334461 prot_G00708 [chloroplast] + 0.00747528 prot_G00957 [chloroplast] + 0.0106338 prot_G01275 [chloroplast] + 0.0254697 prot_G01577 [chloroplast] + 0.0118793 prot_G01579 [chloroplast] + 0.0033811 prot_G01591 [chloroplast] + 0.011988 prot_G01631 [chloroplast] + 0.0170967 prot_G01665 [chloroplast] + 0.00342562 prot_P56779 [chloroplast] + 0.00150243 prot_P56781 [chloroplast] + 0.0025454 prot_P56782 [chloroplast] + 0.00239724 prot_P56790 [chloroplast] + 0.00163125 prot_P60129 [chloroplast] + 0.00139477 prot_P61839 [chloroplast] + 0.00161446 prot_P62095 [chloroplast] + 0.00152104 prot_P62100 [chloroplast] + 0.00138054 prot_P62109 [chloroplast] + 0.00172321 prot_P62113 [chloroplast] → O2, oxygen [chloroplast] + 4 H+, proton [thylakoidLumen] + 2 Plastoquinol-9 [chloroplast] | several | 1.10.3.9 | ATTul_0_CG10090 and ATTul_0_CG10180 and ATTul_0_CG10600 and ATTul_0_CG10660 and ATTul_0_CG10850 and ATTul_0_1G15560 and ATTul_0_1G42870 and ATTul_0_1G60580 and ATTul_0_1G71310 and ATTul_0_2G14110 and ATTul_0_2G29660 and ATTul_0_3G30210 and ATTul_0_4G15100 and ATTul_0_5G64820 and AtCg00070 and AtCg00080 and AtCg00220 and AtCg00300 and AtCg00550 and AtCg00560 and AtCg00570 and AtCg00580 and AtCg00690 and AtCg00700 | -
photosystem II | 2 H2O, water [chloroplast] + 4 H+, proton [chloroplast] + 4 Photon [chloroplast] + 2 Plastoquinone-9 [chloroplast] + 0.00585607 prot_G00237 [chloroplast] + 0.0043989 prot_G00266 [chloroplast] + 0.00847227 prot_G00352 [chloroplast] + 0.00851752 prot_G00360 [chloroplast] + 0.00411388 prot_G00580 [chloroplast] + 0.00354605 prot_G00643 [chloroplast] + 0.00334461 prot_G00708 [chloroplast] + 0.00747528 prot_G00957 [chloroplast] + 0.0106338 prot_G01275 [chloroplast] + 0.0254697 prot_G01577 [chloroplast] + 0.0118793 prot_G01579 [chloroplast] + 0.011988 prot_G01631 [chloroplast] + 0.0033811 prot_G01646 [chloroplast] + 0.0170967 prot_G01648 [chloroplast] + 0.00342562 prot_P56779 [chloroplast] + 0.00150243 prot_P56781 [chloroplast] + 0.0025454 prot_P56782 [chloroplast] + 0.00239724 prot_P56790 [chloroplast] + 0.00163125 prot_P60129 [chloroplast] + 0.00139477 prot_P61839 [chloroplast] + 0.00161446 prot_P62095 [chloroplast] + 0.00152104 prot_P62100 [chloroplast] + 0.00138054 prot_P62109 [chloroplast] + 0.00172321 prot_P62113 [chloroplast] → O2, oxygen [chloroplast] + 4 H+, proton [thylakoidLumen] + 2 Plastoquinol-9 [chloroplast] | several | 1.10.3.9 | ATTul_0_CG10090 and ATTul_0_CG10180 and ATTul_0_CG10590 and ATTul_0_CG10670 and ATTul_0_CG10850 and ATTul_0_1G15560 and ATTul_0_1G42870 and ATTul_0_1G60580 and ATTul_0_1G71310 and ATTul_0_2G14110 and ATTul_0_2G29660 and ATTul_0_3G30210 and ATTul_0_4G15100 and ATTul_0_5G64820 and AtCg00070 and AtCg00080 and AtCg00220 and AtCg00300 and AtCg00550 and AtCg00560 and AtCg00570 and AtCg00580 and AtCg00690 and AtCg00700 | -
photosystem II | 2 H2O, water [chloroplast] + 4 H+, proton [chloroplast] + 4 Photon [chloroplast] + 2 Plastoquinone-9 [chloroplast] + 0.00585607 prot_G00237 [chloroplast] + 0.0043989 prot_G00266 [chloroplast] + 0.00847227 prot_G00352 [chloroplast] + 0.00851752 prot_G00360 [chloroplast] + 0.00411388 prot_G00580 [chloroplast] + 0.00354605 prot_G00643 [chloroplast] + 0.00334461 prot_G00708 [chloroplast] + 0.00747528 prot_G00957 [chloroplast] + 0.0106338 prot_G01275 [chloroplast] + 0.0118793 prot_G01579 [chloroplast] + 0.011988 prot_G01631 [chloroplast] + 0.0254697 prot_G01636 [chloroplast] + 0.0033811 prot_G01646 [chloroplast] + 0.00878283 prot_G01652 [chloroplast] + 0.00342562 prot_P56779 [chloroplast] + 0.00150243 prot_P56781 [chloroplast] + 0.0025454 prot_P56782 [chloroplast] + 0.00239724 prot_P56790 [chloroplast] + 0.00163125 prot_P60129 [chloroplast] + 0.00139477 prot_P61839 [chloroplast] + 0.00161446 prot_P62095 [chloroplast] + 0.00152104 prot_P62100 [chloroplast] + 0.00138054 prot_P62109 [chloroplast] + 0.00172321 prot_P62113 [chloroplast] → O2, oxygen [chloroplast] + 4 H+, proton [thylakoidLumen] + 2 Plastoquinol-9 [chloroplast] | several | 1.10.3.9 | ATTul_0_CG10090 and ATTul_0_CG10260 and ATTul_0_CG10500 and ATTul_0_CG10670 and ATTul_0_CG10850 and ATTul_0_1G15560 and ATTul_0_1G42870 and ATTul_0_1G60580 and ATTul_0_1G71310 and ATTul_0_2G14110 and ATTul_0_2G29660 and ATTul_0_3G30210 and ATTul_0_4G15100 and ATTul_0_5G64820 and AtCg00070 and AtCg00080 and AtCg00220 and AtCg00300 and AtCg00550 and AtCg00560 and AtCg00570 and AtCg00580 and AtCg00690 and AtCg00700 | -
photosystem II | 2 H2O, water [chloroplast] + 4 H+, proton [chloroplast] + 4 Photon [chloroplast] + 2 Plastoquinone-9 [chloroplast] + 0.00585607 prot_G00237 [chloroplast] + 0.0043989 prot_G00266 [chloroplast] + 0.00847227 prot_G00352 [chloroplast] + 0.00851752 prot_G00360 [chloroplast] + 0.00411388 prot_G00580 [chloroplast] + 0.00354605 prot_G00643 [chloroplast] + 0.00334461 prot_G00708 [chloroplast] + 0.00747528 prot_G00957 [chloroplast] + 0.0106338 prot_G01275 [chloroplast] + 0.0118793 prot_G01579 [chloroplast] + 0.011988 prot_G01631 [chloroplast] + 0.0033811 prot_G01646 [chloroplast] + 0.0115804 prot_G01647 [chloroplast] + 0.0170967 prot_G01665 [chloroplast] + 0.00342562 prot_P56779 [chloroplast] + 0.00150243 prot_P56781 [chloroplast] + 0.0025454 prot_P56782 [chloroplast] + 0.00239724 prot_P56790 [chloroplast] + 0.00163125 prot_P60129 [chloroplast] + 0.00139477 prot_P61839 [chloroplast] + 0.00161446 prot_P62095 [chloroplast] + 0.00152104 prot_P62100 [chloroplast] + 0.00138054 prot_P62109 [chloroplast] + 0.00172321 prot_P62113 [chloroplast] → O2, oxygen [chloroplast] + 4 H+, proton [thylakoidLumen] + 2 Plastoquinol-9 [chloroplast] | several | 1.10.3.9 | ATTul_0_CG10090 and ATTul_0_CG10100 and ATTul_0_CG10660 and ATTul_0_CG10670 and ATTul_0_CG10850 and ATTul_0_1G15560 and ATTul_0_1G42870 and ATTul_0_1G60580 and ATTul_0_1G71310 and ATTul_0_2G14110 and ATTul_0_2G29660 and ATTul_0_3G30210 and ATTul_0_4G15100 and ATTul_0_5G64820 and AtCg00070 and AtCg00080 and AtCg00220 and AtCg00300 and AtCg00550 and AtCg00560 and AtCg00570 and AtCg00580 and AtCg00690 and AtCg00700 | -
photosystem II | 2 H2O, water [chloroplast] + 4 H+, proton [chloroplast] + 4 Photon [chloroplast] + 2 Plastoquinone-9 [chloroplast] + 0.00585607 prot_G00237 [chloroplast] + 0.0043989 prot_G00266 [chloroplast] + 0.00847227 prot_G00352 [chloroplast] + 0.00851752 prot_G00360 [chloroplast] + 0.00411388 prot_G00580 [chloroplast] + 0.00354605 prot_G00643 [chloroplast] + 0.00334461 prot_G00708 [chloroplast] + 0.00747528 prot_G00957 [chloroplast] + 0.0106338 prot_G01275 [chloroplast] + 0.0254697 prot_G01577 [chloroplast] + 0.0118793 prot_G01579 [chloroplast] + 0.0033811 prot_G01591 [chloroplast] + 0.011988 prot_G01631 [chloroplast] + 0.0170967 prot_G01648 [chloroplast] + 0.00342562 prot_P56779 [chloroplast] + 0.00150243 prot_P56781 [chloroplast] + 0.0025454 prot_P56782 [chloroplast] + 0.00239724 prot_P56790 [chloroplast] + 0.00163125 prot_P60129 [chloroplast] + 0.00139477 prot_P61839 [chloroplast] + 0.00161446 prot_P62095 [chloroplast] + 0.00152104 prot_P62100 [chloroplast] + 0.00138054 prot_P62109 [chloroplast] + 0.00172321 prot_P62113 [chloroplast] → O2, oxygen [chloroplast] + 4 H+, proton [thylakoidLumen] + 2 Plastoquinol-9 [chloroplast] | several | 1.10.3.9 | ATTul_0_CG10090 and ATTul_0_CG10180 and ATTul_0_CG10590 and ATTul_0_CG10600 and ATTul_0_CG10850 and ATTul_0_1G15560 and ATTul_0_1G42870 and ATTul_0_1G60580 and ATTul_0_1G71310 and ATTul_0_2G14110 and ATTul_0_2G29660 and ATTul_0_3G30210 and ATTul_0_4G15100 and ATTul_0_5G64820 and AtCg00070 and AtCg00080 and AtCg00220 and AtCg00300 and AtCg00550 and AtCg00560 and AtCg00570 and AtCg00580 and AtCg00690 and AtCg00700 | -
photosystem II | 2 H2O, water [chloroplast] + 4 H+, proton [chloroplast] + 4 Photon [chloroplast] + 2 Plastoquinone-9 [chloroplast] + 0.00585607 prot_G00237 [chloroplast] + 0.0043989 prot_G00266 [chloroplast] + 0.00847227 prot_G00352 [chloroplast] + 0.00840804 prot_G00479 [chloroplast] + 0.00411388 prot_G00580 [chloroplast] + 0.00354605 prot_G00643 [chloroplast] + 0.00334461 prot_G00708 [chloroplast] + 0.00721216 prot_G01189 [chloroplast] + 0.0106338 prot_G01275 [chloroplast] + 0.0118793 prot_G01579 [chloroplast] + 0.0033811 prot_G01591 [chloroplast] + 0.011988 prot_G01631 [chloroplast] + 0.0254697 prot_G01636 [chloroplast] + 0.00878283 prot_G01652 [chloroplast] + 0.00342562 prot_P56779 [chloroplast] + 0.00150243 prot_P56781 [chloroplast] + 0.0025454 prot_P56782 [chloroplast] + 0.00239724 prot_P56790 [chloroplast] + 0.00163125 prot_P60129 [chloroplast] + 0.00139477 prot_P61839 [chloroplast] + 0.00161446 prot_P62095 [chloroplast] + 0.00152104 prot_P62100 [chloroplast] + 0.00138054 prot_P62109 [chloroplast] + 0.00172321 prot_P62113 [chloroplast] → O2, oxygen [chloroplast] + 4 H+, proton [thylakoidLumen] + 2 Plastoquinol-9 [chloroplast] | several | 1.10.3.9 | ATTul_0_CG10090 and ATTul_0_CG10260 and ATTul_0_CG10500 and ATTul_0_CG10600 and ATTul_0_CG10850 and ATTul_0_1G42870 and ATTul_0_1G60580 and ATTul_0_1G71310 and ATTul_0_2G14110 and ATTul_0_2G29660 and ATTul_0_2G29840 and ATTul_0_3G30210 and ATTul_0_4G28750 and ATTul_0_5G64820 and AtCg00070 and AtCg00080 and AtCg00220 and AtCg00300 and AtCg00550 and AtCg00560 and AtCg00570 and AtCg00580 and AtCg00690 and AtCg00700 | -

Subsystem: Water-water cycle